One subsystem of akk_GCF_023516715.1 (Zhangjyfree/fast-mic-manuscript), a genome-scale metabolic model of an organism or community that the file does not name: 5 reactions and 2 genes.

1. L-Glutamine amidohydrolase, EC 3.5.1.38, 3.5.1.2
   H2O + L-Glutamine -> NH3 + L-Glutamate  (cytosol)
   Genes: NZ_JAMGSI010000001_1_1356
   KEGG R00256; MetaNetX MNXR100030

2. L-Glutamate:tRNA(Glu) ligase (AMP-forming), EC 6.1.1.17
   ATP + L-Glutamate + tRNA-Glu -> PPi + H+ + AMP + L-Glutamyl-tRNA-Glu  (cytosol)
   Genes: NZ_JAMGSI010000001_1_947
   KEGG R05578; MetaNetX MNXR100295

3. L-Asparagine amidohydrolase, EC 3.5.1.38, 3.5.1.2
   H2O + L-Asparagine -> NH3 + L-Aspartate  (cytosol)
   Genes: NZ_JAMGSI010000001_1_1356
   KEGG R00485; MetaNetX MNXR96056

4. L-Aspartate ammonia-lyase, EC 3.5.1.38, 3.5.1.2
   L-Aspartate -> NH3 + Fumarate  (cytosol)
   Genes: NZ_JAMGSI010000001_1_1356
   KEGG R00490; MetaNetX MNXR96099

5. D-Glutamine amidohydrolase, EC 3.5.1.38, 3.5.1.2
   H2O + D-Glutamine -> NH3 + D-Glutamate  (cytosol)
   Genes: NZ_JAMGSI010000001_1_1356
   KEGG R01579; MetaNetX MNXR107063

Genes: NZ_JAMGSI010000001_1_1356, NZ_JAMGSI010000001_1_947

Subsystem: glutaminyl-tRNAgln biosynthesis via transamidation